One subsystem of Path2Models BMID000000142826, a genome-scale metabolic model of Enterococcus faecalis (strain 62): 3 reactions and 3 genes.
The model assigns no subsystems; reactions are grouped by the KEGG pathway of their KEGG reaction, so a group may be only a fragment of its pathway. Arrows are two-way because the pipeline did not curate directions.

1. Acetyl-CoA:acetyl-CoA C-acetyltransferase, EC 2.3.1.16, 2.3.1.9
   CoA + acetoacetyl-CoA(4-) <=> 2 acetyl-CoA(4-)  (intracellular)
   Genes: EF62_1815
   KEGG R00238

2. acetaldehyde:NAD+ oxidoreductase (CoA-acetylating), EC 1.2.1.10
   H(+) + NADH(2-) + acetyl-CoA(4-) <=> CoA + acetaldehyde + NAD(+)  (intracellular)
   Genes: EF62_1273
   KEGG R00228

3. R03966, EC 5.3.2.-, 5.3.2.6
   (3E)-2-oxohex-3-enedioate <=> (3E)-2-oxohex-3-enedioate  (intracellular)
   Genes: EF62_2954
   KEGG R03966

Subsystem: Benzoate degradation